A KEGG organism pathway
Organism: Thermodesulfatator indicus (Prokaryotes > Bacteria > Thermodesulfobacteriota > Thermodesulfatator)
Projected from a reference pathway through KEGG orthologs, so not all of it need apply to this organism.

[Reaction sequence 1 (genes listed for only part of it)]
1) Acetyl-CoA => Malonyl-CoA. ATP + Acetyl-CoA + HCO3- <=> ADP + Orthophosphate + Malonyl-CoA (R00742, EC 6.4.1.2). Catalysed by acetyl-CoA carboxylase, biotin carboxylase subunit: Thein_0973, Thein_1988; acetyl-CoA carboxylase carboxyl transferase subunit alpha: Thein_1989.
2) Malonyl-CoA => Malonyl-[acyl-carrier protein]. Malonyl-CoA + Acyl-carrier protein <=> CoA + Malonyl-[acyl-carrier protein] (R01626, EC 2.3.1.39). Catalysed by [acyl-carrier-protein] S-malonyltransferase: Thein_0129.
3) From the substrate of step 1: Acetyl-CoA => Acetyl-[acyl-carrier protein]. Reaction R01624. No gene is listed for this step.
4) Acetyl-[acyl-carrier protein] + Malonyl-[acyl-carrier protein] => Acetoacetyl-[acp]. Acetyl-[acyl-carrier protein] + Malonyl-[acyl-carrier protein] <=> Acetoacetyl-[acp] + CO2 + Acyl-carrier protein (R04355, EC 2.3.1.179). Catalysed by 3-oxoacyl-[acyl-carrier-protein] synthase II: Thein_0379.
- Alternative to steps 3-4: Acetyl-CoA + Malonyl-[acyl-carrier protein] => Acetoacetyl-[acp]. Acetyl-CoA + Malonyl-[acyl-carrier protein] <=> Acetoacetyl-[acp] + CoA + CO2 (R10707, EC 2.3.1.180). Catalysed by 3-oxoacyl-[acyl-carrier-protein] synthase III: Thein_1720.

[Further reactions]
- (3R)-3-Hydroxybutanoyl-[acyl-carrier protein] => But-2-enoyl-[acyl-carrier protein]. (3R)-3-Hydroxybutanoyl-[acyl-carrier protein] <=> But-2-enoyl-[acyl-carrier protein] + H2O (R04428, EC 4.2.1.59). Catalysed by 3-hydroxyacyl-[acyl-carrier-protein] dehydratase: Thein_1518.
- Butyryl-[acp] + Malonyl-[acyl-carrier protein] => 3-Oxohexanoyl-[acp]. Butyryl-[acp] + Malonyl-[acyl-carrier protein] <=> 3-Oxohexanoyl-[acp] + CO2 + Acyl-carrier protein (R04952, EC 2.3.1.179). Catalysed by 3-oxoacyl-[acyl-carrier-protein] synthase II: Thein_0379.
- (3R)-3-Hydroxyhexanoyl-[acyl-carrier protein] => trans-Hex-2-enoyl-[acp]. (3R)-3-Hydroxyhexanoyl-[acyl-carrier protein] <=> trans-Hex-2-enoyl-[acp] + H2O (R04954, EC 4.2.1.59). Catalysed by 3-hydroxyacyl-[acyl-carrier-protein] dehydratase: Thein_1518.
- Hexanoyl-[acp] + Malonyl-[acyl-carrier protein] => 3-Oxooctanoyl-[acp]. Hexanoyl-[acp] + Malonyl-[acyl-carrier protein] <=> 3-Oxooctanoyl-[acp] + CO2 + Acyl-carrier protein (R04957, EC 2.3.1.179). Catalysed by 3-oxoacyl-[acyl-carrier-protein] synthase II: Thein_0379.
- (3R)-3-Hydroxyoctanoyl-[acyl-carrier protein] => trans-Oct-2-enoyl-[acp]. (3R)-3-Hydroxyoctanoyl-[acyl-carrier protein] <=> trans-Oct-2-enoyl-[acp] + H2O (R04537, EC 4.2.1.59). Catalysed by 3-hydroxyacyl-[acyl-carrier-protein] dehydratase: Thein_1518.
- Octanoyl-[acp] + Malonyl-[acyl-carrier protein] => 3-Oxodecanoyl-[acp]. Octanoyl-[acp] + Malonyl-[acyl-carrier protein] <=> 3-Oxodecanoyl-[acp] + CO2 + Acyl-carrier protein (R04960, EC 2.3.1.179). Catalysed by 3-oxoacyl-[acyl-carrier-protein] synthase II: Thein_0379.
- (3R)-3-Hydroxydecanoyl-[acyl-carrier protein] => trans-Dec-2-enoyl-[acp]. (3R)-3-Hydroxydecanoyl-[acyl-carrier protein] <=> trans-Dec-2-enoyl-[acp] + H2O (R04535, EC 4.2.1.59). Catalysed by 3-hydroxyacyl-[acyl-carrier-protein] dehydratase: Thein_1518.
- Decanoyl-[acp] + Malonyl-[acyl-carrier protein] => 3-Oxododecanoyl-[acp]. Decanoyl-[acp] + Malonyl-[acyl-carrier protein] <=> 3-Oxododecanoyl-[acp] + CO2 + Acyl-carrier protein (R04963, EC 2.3.1.179). Catalysed by 3-oxoacyl-[acyl-carrier-protein] synthase II: Thein_0379.
- (3R)-3-Hydroxydodecanoyl-[acyl-carrier protein] => trans-Dodec-2-enoyl-[acp]. (3R)-3-Hydroxydodecanoyl-[acyl-carrier protein] <=> trans-Dodec-2-enoyl-[acp] + H2O (R04965, EC 4.2.1.59). Catalysed by 3-hydroxyacyl-[acyl-carrier-protein] dehydratase: Thein_1518.
- Dodecanoyl-[acyl-carrier protein] + Malonyl-[acyl-carrier protein] => 3-Oxotetradecanoyl-[acp]. Dodecanoyl-[acyl-carrier protein] + Malonyl-[acyl-carrier protein] <=> 3-Oxotetradecanoyl-[acp] + CO2 + Acyl-carrier protein (R04726, EC 2.3.1.179). Catalysed by 3-oxoacyl-[acyl-carrier-protein] synthase II: Thein_0379.
- (3R)-3-Hydroxytetradecanoyl-[acyl-carrier protein] => trans-Tetradec-2-enoyl-[acp]. (3R)-3-Hydroxytetradecanoyl-[acyl-carrier protein] <=> trans-Tetradec-2-enoyl-[acp] + H2O (R04568, EC 4.2.1.59). Catalysed by 3-hydroxyacyl-[acyl-carrier-protein] dehydratase: Thein_1518.
- Tetradecanoyl-[acp] + Malonyl-[acyl-carrier protein] => 3-Oxohexadecanoyl-[acp]. Tetradecanoyl-[acp] + Malonyl-[acyl-carrier protein] <=> 3-Oxohexadecanoyl-[acp] + CO2 + Acyl-carrier protein (R04968, EC 2.3.1.179). Catalysed by 3-oxoacyl-[acyl-carrier-protein] synthase II: Thein_0379.
- (3R)-3-Hydroxypalmitoyl-[acyl-carrier protein] => trans-Hexadec-2-enoyl-[acp]. (3R)-3-Hydroxypalmitoyl-[acyl-carrier protein] <=> trans-Hexadec-2-enoyl-[acp] + H2O (R04544, EC 4.2.1.59). Catalysed by 3-hydroxyacyl-[acyl-carrier-protein] dehydratase: Thein_1518.
- Hexadecanoic acid => Palmitoyl-CoA. ATP + Hexadecanoic acid + CoA <=> AMP + Palmitoyl-CoA + Diphosphate (R01280, EC 6.2.1.3). Catalysed by long-chain-fatty-acid---CoA ligase: Thein_1636.
- Hexadecanoyl-[acp] => 3-Oxostearoyl-[acp]. Hexadecanoyl-[acp] + Malonyl-[acyl-carrier protein] <=> 3-Oxostearoyl-[acp] + Acyl-carrier protein + CO2 (R07762, EC 2.3.1.179). Catalysed by 3-oxoacyl-[acyl-carrier-protein] synthase II: Thein_0379.
- (3R)-3-Hydroxyoctadecanoyl-[acyl-carrier protein] => (2E)-Octadecenoyl-[acp]. (3R)-3-Hydroxyoctadecanoyl-[acyl-carrier protein] <=> (2E)-Octadecenoyl-[acp] + H2O (R07764, EC 2.3.1.-, 4.2.1.-). Catalysed by 3-hydroxyacyl-[acyl-carrier-protein] dehydratase: Thein_1518.

The pathway described above: Fatty acid metabolism - Thermodesulfatator indicus
KEGG pathway tid01212
Class: Pathway map

[Modules complete in this genome]
- beta-Oxidation, acyl-CoA synthesis (M00086)
